GCA_000742135.1 (dienerlab/2026_strain_course): L-arginine biosynthesis I (via L-ornithine)
Organism: an organism or community that the file does not name
11 reactions and 16 genes.

- H2O + 2 ATP + L-Glutamine + H2CO3 -> Phosphate + 2 H+ + 2 ADP + L-Glutamate + Carbamoylphosphate in the cytosol. hydrogen-carbonate:L-glutamine amido-ligase (ADP-forming, carbamate-phosphorylating) (EC 6.3.5.5), encoded by KN046818_1_497 and KN046818_1_498.
- L-Glutamate + Acetyl-CoA -> H+ + CoA + N-Acetyl-L-glutamate in the cytosol. Acetyl-CoA:L-glutamate N-acetyltransferase (EC 2.3.1.1), encoded by KN046818_1_3367 or KN046818_1_4741.
- ATP + N-Acetyl-L-glutamate <-> ADP + n-acetylglutamyl-phosphate in the cytosol. ATP:N-acetyl-L-glutamate 5-phosphotransferase (EC 2.7.2.8), encoded by KN046818_1_4740.
- Phosphate + NADP + 2-Acetamido-5-oxopentanoate <-> H+ + NADPH + n-acetylglutamyl-phosphate in the cytosol. N-acetyl-L-glutamate-5-semialdehyde:NADP+ 5-oxidoreductase (phosphrylating) (EC 1.2.1.38), encoded by KN046818_1_4739.
- 2-Oxoglutarate + N-Acetylornithine <-> L-Glutamate + 2-Acetamido-5-oxopentanoate in the cytosol. N2-Acetyl-L-ornithine:2-oxoglutarate aminotransferase (EC 2.6.1.11), encoded by KN046818_1_1742 or KN046818_1_1943 or KN046818_1_2222 or KN046818_1_4240 or KN046818_1_705 or KN046818_1_987.
- Carbamoylphosphate + Ornithine -> Phosphate + H+ + Citrulline in the cytosol. Carbamoyl-phosphate:L-ornithine carbamoyltransferase (EC 2.1.3.3), encoded by KN046818_1_95.
- ATP + L-Aspartate + Citrulline -> PPi + 2 H+ + AMP + L-Argininosuccinate in the cytosol. L-Citrulline:L-aspartate ligase (AMP-forming) (EC 6.3.4.5), encoded by KN046818_1_2977.
- L-Argininosuccinate <-> Fumarate + L-Arginine in the cytosol. 2-(Nomega-L-arginino)succinate arginine-lyase (fumarate-forming) (EC 4.3.2.1), encoded by KN046818_1_4741.
- H2O + N-Acetyl-L-citrulline <-> Acetate + Citrulline in the cytosol. N-acetyl-L-citrulline amidohydrolase (EC 3.5.1.16), encoded by KN046818_1_1914 or KN046818_1_4738.
- H2O + N-Acetylornithine <-> Acetate + Ornithine in the cytosol. N2-Acetyl-L-ornithine amidohydrolase (EC 3.5.1.16), encoded by KN046818_1_1914 or KN046818_1_4738.
- NH3 + 2 ATP + H2CO3 -> Phosphate + 2 H+ + 2 ADP + Carbamoylphosphate in the cytosol. rxn07456 (EC 6.3.5.5), encoded by KN046818_1_497 and KN046818_1_498.

Genes: KN046818_1_3367, KN046818_1_4741, KN046818_1_497, KN046818_1_498, KN046818_1_1914, KN046818_1_4738, KN046818_1_95, KN046818_1_2977, KN046818_1_1742, KN046818_1_1943, KN046818_1_2222, KN046818_1_4240, KN046818_1_705, KN046818_1_987, KN046818_1_4740, KN046818_1_4739